One subsystem of BiGGr 562_46728, a genome-scale metabolic model of Escherichia coli (genome 562.46728): 22 reactions and 23 genes.
The model file names no subsystems; reactions are grouped by the subsystem or pathway that their identifiers have in BiGG, VMH, KEGG or MetaCyc, so a group may be only a fragment of its pathway.

reaction | equation | compartment | EC | gene rule | PMID
Tetraacyldisaccharide 4'kinase | ATP(4-) + 2,3,2',3'-tetrakis(3-hydroxytetradecanoyl)-alpha-D-glucosaminyl-1,6-beta-D-glucosamine 1-phosphate(2-) => ADP(3-) + hydron + lipid IVA(4-) | cytosol | 2.7.1.130 | OHIPCCOO_03585 | -
D-glycero-D-manno-hepose 1-phosphate adenyltransferase | ATP(4-) + D-glycero-beta-D-manno-heptose 1-phosphate(2-) + hydron => ADP-D-glycero-beta-D-manno-heptose(2-) + diphosphate(3-) | cytosol | 2.7.7.70 | OHIPCCOO_00764 | -
ADP-D-glycero-D-manno-heptose epimerase | ADP-D-glycero-beta-D-manno-heptose(2-) => ADP-L-glycero-beta-D-manno-heptose(2-) | cytosol | 5.1.3.20 | OHIPCCOO_00177 | -
heptosyltransferase I (LPS core synthesis) | ADP-L-glycero-beta-D-manno-heptose(2-) + (Kdo)2-lipid A(6-) (E. coli) => ADP(3-) + hydron + heptosyl-(KDO)2-lipid A(6-) | cytosol | 2.4 | OHIPCCOO_00175 | -
3-deoxy-D-manno-octulosonic acid transferase | CMP-3-deoxy-beta-D-manno-octulosonate(2-) + lipid IVA(4-) => cytidine 5'-monophosphate(2-) + hydron + (KDO)-lipid IVA(5-) | cytosol | 2.4.99.12 | OHIPCCOO_00166 | -
3-deoxy-D-manno-octulosonic acid transferase | CMP-3-deoxy-beta-D-manno-octulosonate(2-) + (KDO)-lipid IVA(5-) => cytidine 5'-monophosphate(2-) + hydron + (KDO)2-lipid IVA(6-) | cytosol | 2.4.99.13 | OHIPCCOO_00166 | -
sedoheptulose 7-phosphate isomerase | sedoheptulose 7-phosphate(2-) => D-glycero-D-manno-heptose 7-phosphate(2-) | cytosol | 5.3.1.28 | OHIPCCOO_04377 | -
D-glycero-D-manno-heptose 7-phosphate kinase | ATP(4-) + D-glycero-D-manno-heptose 7-phosphate(2-) => ADP(3-) + D-glycero-beta-D-manno-heptose 1,7-bisphosphate(4-) + hydron | cytosol | - | OHIPCCOO_00764 | -
D-glycero-D-manno-heptose 1,7-bisphosphate phosphatase | D-glycero-beta-D-manno-heptose 1,7-bisphosphate(4-) + H2O => D-glycero-beta-D-manno-heptose 1-phosphate(2-) + phosphate | cytosol | - | OHIPCCOO_04424 | -
3-deoxy -D-manno-octulosonic -acid 8-phosphate synthase | aldehydo-D-arabinose 5-phosphate(2-) + H2O + phosphonatoenolpyruvate => 3-deoxy-alpha-D-manno-2-octulosonate-8-phosphate(3-) + phosphate | cytosol | 2.5.1.55 | OHIPCCOO_03018 | -
3-deoxy-manno-octulosonate-8-phosphatase | H2O + 3-deoxy-alpha-D-manno-2-octulosonate-8-phosphate(3-) => 3-deoxy-alpha-D-manno-oct-2-ulosonate + phosphate | cytosol | 3.1.3.45 | OHIPCCOO_00616 | -
3-deoxy-manno-octulosonate cytidylyltransferase | CTP(4-) + 3-deoxy-alpha-D-manno-oct-2-ulosonate => CMP-3-deoxy-beta-D-manno-octulosonate(2-) + diphosphate(3-) | cytosol | 2.7.7.38 | OHIPCCOO_03582 | -
UDP-3-O-acetylglucosamine deacetylase | H2O + UDP-3-O-[(3R)-3-hydroxytetradecanoyl]-N-acetylglucosamine(2-) => acetate + UDP-3-O-[(3R)-3-hydroxytetradecanoyl]-alpha-D-glucosamine(1-) | cytosol | 3.5.1.108 | OHIPCCOO_04580 | -
lipid A transport via ABC system (periplasm) | ATP(4-) [cytosol] + H2O [cytosol] + (Kdo)2-lipid A(6-) (E. coli) [cytosol] => ADP(3-) [cytosol] + hydron [cytosol] + (Kdo)2-lipid A(6-) (E. coli) [periplasm] + phosphate [cytosol] | several | - | OHIPCCOO_03586 | -
lipid A transport via ABC system (periplasm to extracellular) | ATP(4-) [cytosol] + H2O [cytosol] + (Kdo)2-lipid A(6-) (E. coli) [periplasm] => ADP(3-) [cytosol] + hydron [cytosol] + (Kdo)2-lipid A(6-) (E. coli) [extracellular space] + phosphate [cytosol] | several | - | OHIPCCOO_04806 and OHIPCCOO_04807 and OHIPCCOO_00615 and OHIPCCOO_00613 and OHIPCCOO_00614 and OHIPCCOO_04620 and OHIPCCOO_03913 | -
enterobacterial common antigen transferase (flippase, cytoplasm to periplasm) | alpha-D-FucNAc4-(1->4)-beta-D-ManNAcA-(1->4)-D-GlcNAc-undecaprenyl diphosphate(3-) [cytosol] => alpha-D-FucNAc4-(1->4)-beta-D-ManNAcA-(1->4)-D-GlcNAc-undecaprenyl diphosphate(3-) [periplasm] | several | - | OHIPCCOO_05317 | -
UDP-glucuronate C-4'' decarboxylase | NAD(1-) + UDP-alpha-D-glucuronate(3-) => CO2 + NADH(2-) + UDP-beta-L-threo-pentopyranos-4-ulose(2-) | cytosol | 1.1.1.305 | OHIPCCOO_01575 | -
UDP-4''-ketopentose:UDP-4-amino-4-deoxy-L-arabinose aminotransferase | L-glutamate(1-) + UDP-beta-L-threo-pentopyranos-4-ulose(2-) <=> 2-oxoglutarate(2-) + UDP-4-amino-4-deoxy-beta-L-arabinopyranose(1-) | cytosol | 2.6.1.87 | OHIPCCOO_01866 | -
UDP-L-Ara4N formyltransferase | (6R)-10-formyltetrahydrofolate(2-) + UDP-4-amino-4-deoxy-beta-L-arabinopyranose(1-) => hydron + (6S)-5,6,7,8-tetrahydrofolate(2-) + UDP-4-deoxy-4-formamido-beta-L-arabinopyranose(2-) | cytosol | 2.1.2.13 | OHIPCCOO_01575 | -
undecaprenyl phosphate transport (cytoplasm to periplasm) | ditrans,polycis-undecaprenyl phosphate(2-) [periplasm] => ditrans,polycis-undecaprenyl phosphate(2-) [cytosol] | several | - | - | -
KDO(2)-lipid IV A transport via ABC system (periplasm to extracellular) | ATP(4-) [cytosol] + H2O [cytosol] + (KDO)2-lipid IVA(6-) [periplasm] => ADP(3-) [cytosol] + hydron [cytosol] + (KDO)2-lipid IVA(6-) [extracellular space] + phosphate [cytosol] | several | - | OHIPCCOO_04806 and OHIPCCOO_04807 and OHIPCCOO_00615 and OHIPCCOO_00613 and OHIPCCOO_00614 and OHIPCCOO_04620 and OHIPCCOO_03913 | -
3-hydroxybenzoyl-CoA thioesterase | 3-hydroxybenzoyl-CoA(4-) + H2O => 3-hydroxybenzoic acid + coenzyme A(4-) | cytosol | - | OHIPCCOO_03957 | -

Genes: OHIPCCOO_00166, OHIPCCOO_03585, OHIPCCOO_03582, OHIPCCOO_04424, OHIPCCOO_04377, OHIPCCOO_00177, OHIPCCOO_00764, OHIPCCOO_03018, OHIPCCOO_00616, OHIPCCOO_04580, OHIPCCOO_03586, OHIPCCOO_05317, OHIPCCOO_01575, OHIPCCOO_01866, OHIPCCOO_00175, OHIPCCOO_04806, OHIPCCOO_04807, OHIPCCOO_00615, OHIPCCOO_00613, OHIPCCOO_00614, OHIPCCOO_04620, OHIPCCOO_03913, OHIPCCOO_03957

Subsystem: Lipopolysaccharide Biosynthesis / Recycling